One subsystem of AGORA2 Lactobacillus paracasei 32G, a genome-scale metabolic model of Lactobacillus paracasei 32G, version 2.01: 24 reactions and 52 genes.
Reactions are grouped by the subsystem they have in other AGORA2 strains.

1. Deoxyribokinase, EC 2.7.1.15
   ATP + 2-deoxy-D-ribose => 2-deoxy-D-ribose 5-phosphate(2-) + ADP + H+  (cytoplasm)
   Genes: WP_003573419.1 or LCA32G_RS02085
   Rhea 30874; KEGG R02750; MetaNetX MNXR97781

2. 2-Deoxy-D-ribose-5-phosphate acetaldehyde-lyase, EC 4.1.2.4
   2-deoxy-D-ribose 5-phosphate(2-) <=> Acetaldehyde + Glyceraldehyde 3-phosphate  (cytoplasm)
   Genes: LCA32G_RS01825 or LCA32G_RS00100
   MetaNetX MNXR50871

3. 2-dehydro-3-deoxy-D-gluconate-6-phosphate, EC 4.1.2.14
   2-Dehydro-3-deoxy-D-gluconate 6-phosphate <=> Glyceraldehyde 3-phosphate + Pyruvate  (cytoplasm)
   Genes: 1051652.3.2850_1.peg or 1051652.3.2851_1.peg or 1051652.3.2916_1.peg
   MetaNetX MNXR55318

4. Transaldolase, EC 2.2.1.2
   Glyceraldehyde 3-phosphate + Sedoheptulose 7-phosphate <=> D-Erythrose 4-phosphate + D-Fructose 6-phosphate  (cytoplasm)
   Genes: 1051652.3.478_41.peg
   KEGG R01827; MetaNetX MNXR104715

5. Sedoheptulose 1,7-bisphosphate D-glyceraldehyde-3-phosphate-lyase, EC 4.1.2.13
   Sedoheptulose 1,7-bisphosphate <=> Dihydroxyacetone phosphate + D-Erythrose 4-phosphate  (cytoplasm)
   Genes: LCA32G_RS01220 or LCA32G_RS13740 or LCA32G_RS13360 or LCA32G_RS02155 or LCA32G_RS02680
   MetaNetX MNXR2186

6. 2-Deoxy-D-Ribose 1-Phosphate 1, 5-Phosphomutase Ec:5.4.2.7
   2-Deoxy-D-ribose 1-phosphate <=> 2-deoxy-D-ribose 5-phosphate(2-)  (cytoplasm)
   Genes: WP_003573339.1 or WP_042745718.1 or LCA32G_RS01830
   MetaNetX MNXR4396

7. beta-D-Glucose-6-phosphateNADP+ 1-oxoreductase, EC 1.1.1.49
   beta-D-glucose 6-phosphate + NADP+ <=> 6-phospho-D-glucono-1,5-lactone + H+ + NADPH  (cytoplasm)
   Genes: 1051652.3.877_46.peg
   MetaNetX MNXR2456

8. 6-Phosphogluconolactonase, EC 3.1.1.31
   6-phospho-D-glucono-1,5-lactone + H2O => 6-Phospho-D-gluconate + H+  (cytoplasm)
   Genes: 1051652.3.984_32.peg
   Rhea 12559; KEGG R02035; MetaNetX MNXR102539

9. Phosphogluconate Dehydrogenase, EC 1.1.1.351, 1.1.1.44
   6-Phospho-D-gluconate + NADP+ => CO2 + NADPH + D-ribulose 5-phosphate(2-)  (cytoplasm)
   Genes: 1051652.3.1937_18.peg or 1051652.3.261_18.peg
   Rhea 10119; KEGG R01528; MetaNetX MNXR100389

10. Ribulose 5-Phosphate 3-Epimerase, EC 5.1.3.1
   D-ribulose 5-phosphate(2-) <=> D-xylulose 5-phosphate(2-)  (cytoplasm)
   Genes: WP_003576744.1 or LCA32G_RS08560 or LCA32G_RS13595 or WP_003564711.1 or LCA32G_RS09865 or WP_003575756.1
   KEGG R01529; MetaNetX MNXR104083

11. D-Xylulose 5-phosphate D-glyceraldehyde-3-phosphate-lyase, EC 4.1.2.22
   phosphate + D-xylulose 5-phosphate(2-) => Acetyl phosphate + Glyceraldehyde 3-phosphate + H2O  (cytoplasm)
   Genes: LCA32G_RS00930 or LCA32G_RS13630 or WP_003576759.1 or WP_003573080.1
   MetaNetX MNXR79509

12. Ribose-5-Phosphate Isomerase, EC 5.3.1.6
   alpha-D-Ribose 5-phosphate <=> D-ribulose 5-phosphate(2-)  (cytoplasm)
   Genes: 1051652.3.2532_39.peg or 1051652.3.2874_39.peg or 1051652.3.2946_39.peg
   MetaNetX MNXR104084

13. glucose 6-phosphate dehydrogenase
   D-Glucose 6-phosphate + NADP+ => 6-phospho-D-glucono-1,5-lactone + H+ + NADPH  (cytoplasm)
   Genes: 1051652.3.877_46.peg

14. Gluconate dehydratase, EC 4.2.1.39
   D-gluconate => 2-Dehydro-3-deoxy-D-gluconate + H2O  (cytoplasm)
   Genes: LCA32G_RS13125
   MetaNetX MNXR7637

15. gluconokinase, EC 2.7.1.12
   ATP + D-gluconate => 6-Phospho-D-gluconate + ADP + H+  (cytoplasm)
   Genes: LCA32G_RS01240 or LCA32G_RS01240
   Rhea 19436; KEGG R01737; MetaNetX MNXR100390

16. beta-D-Glucose:NAD+ 1-oxoreductase, EC 1.1.1.47
   beta D-glucose + NAD+ <=> Gluconolactone + H+ + NADH  (cytoplasm)
   Genes: 1051652.3.2386_16.peg
   MetaNetX MNXR14840

17. beta-D-Glucose:NADP+ 1-oxoreductase, EC 1.1.1.47
   beta D-glucose + NADP+ <=> Gluconolactone + H+ + NADPH  (cytoplasm)
   Genes: 1051652.3.2386_16.peg
   MetaNetX MNXR6068

18. ATP:Sedoheptulose 1-Phosphotransferase, EC 2.7.1.3
   Sedoheptulose + ATP <=> Sedoheptulose 1-phosphate + ADP + H+  (cytoplasm)
   Genes: LCA32G_RS09740
   KEGG R03819

19. ATPSedoheptulose 7-phosphate 1-phosphotransferase, EC 2.7.1.11
   ATP + Sedoheptulose 7-phosphate => ADP + H+ + Sedoheptulose 1,7-bisphosphate  (cytoplasm)
   Genes: LCA32G_RS07270 or LCA32G_RS06485
   MetaNetX MNXR4174

20. Phosphopentomutase, EC 5.4.2.-, 5.4.2.2, 5.4.2.7
   alpha-D-Ribose 1-phosphate <=> alpha-D-Ribose 5-phosphate  (cytoplasm)
   Genes: WP_003573339.1 or LCA32G_RS01830 or WP_042745718.1 or LCA32G_RS02300 or LCA32G_RS14105 or LCA32G_RS05095 or WP_003569641.1 or WP_003574310.1
   MetaNetX MNXR103115

21. Phosphoribosylpyrophosphate Synthetase, EC 2.7.6.1
   ATP + alpha-D-Ribose 5-phosphate <=> AMP + H+ + 5-Phospho-alpha-D-ribose 1-diphosphate  (cytoplasm)
   Genes: WP_003577150.1 or LCA32G_RS12755 or WP_003567718.1 or LCA32G_RS14770
   MetaNetX MNXR103215

22. Ribokinase, EC 2.7.1.15
   ATP + D-ribose => ADP + H+ + alpha-D-Ribose 5-phosphate  (cytoplasm)
   Genes: WP_003573419.1 or LCA32G_RS02085
   MetaNetX MNXR103431

23. D-Ribulokinase, EC 2.7.1.47
   ATP + D-ribulose => ADP + H+ + D-ribulose 5-phosphate(2-)  (cytoplasm)
   Genes: LCA32G_RS02025 or WP_003573399.1

24. Xylulokinase, EC 2.7.1.17
   ATP + D-xylulose => ADP + H+ + D-xylulose 5-phosphate(2-)  (cytoplasm)
   Genes: LCA32G_RS13675 or WP_003576775.1
   KEGG R01639; MetaNetX MNXR105255

Subsystem: Pentose phosphate pathway